Klebsiella_pneumoniae_subsp._pneumoniae_HS11286_Metacyc (JunGeng/Microbiota-D3): L-lysine biosynthesis I
Organism: Klebsiella pneumoniae subsp. pneumoniae HS11286
9 reactions and 16 genes.

1. 4-hydroxy-tetrahydrodipicolinate synthase (DIHYDRODIPICSYN-RXN), EC 4.3.3.7
   L-aspartate 4-semialdehyde + pyruvate -> (2S,4S)-4-hydroxy-2,3,4,5-tetrahydrodipicolinate + H+ + H2O  (system)
   Genes: KPHS_25570 [YP_005226857.1] or KPHS_34300 [YP_005227730.1] or KPHS_38840 [YP_005228184.1]
   Evidence: PMID 20503968

2. 4-hydroxy-tetrahydrodipicolinate reductase (RXN-14014), EC 1.17.1.8
   (2S,4S)-4-hydroxy-2,3,4,5-tetrahydrodipicolinate + NADH-P-OR-NOP + H+ -> (S)-2,3,4,5-tetrahydrodipicolinate + NAD(P)+ + H2O  (system)
   Genes: KPHS_07490 [YP_005225049.1]
   Evidence: PMID 4378965

3. tetrahydrodipicolinate succinylase (TETHYDPICSUCC-RXN), EC 2.3.1.117
   (S)-2,3,4,5-tetrahydrodipicolinate + succinyl-CoA + H2O -> CoA + N-succinyl-2-amino-6-ketopimelate  (system)
   Genes: KPHS_09130 [YP_005225213.1]

4. N-succinyldiaminopimelate-aminotransferase;N-succinyldiaminopimelate aminotransferase (SUCCINYLDIAMINOPIMTRANS-RXN), EC 2.6.1.17
   2-oxoglutarate + N-succinyl-L,L-2,6-diaminopimelate <-> L-glutamate + N-succinyl-2-amino-6-ketopimelate  (system)
   Genes: KPHS_18150 [YP_005226115.1] or KPHS_48960 [YP_005229196.1]

5. aspartate kinase;aspartokinase (ASPARTATEKIN-RXN), EC 2.7.2.4
   ATP + L-aspartate -> ADP + L-aspartyl-4-phosphate  (system)
   Genes: KPHS_00870 [YP_005224387.1] or KPHS_02460 [YP_005224546.1] or KPHS_07120 [YP_005225012.1]

6. aspartate semialdehyde dehydrogenase;aspartate-beta-semialdehyde dehydrogenase;aspartate-semialdehyde dehydrogenase (ASPARTATE-SEMIALDEHYDE-DEHYDROGENASE-RXN), EC 1.2.1.11
   L-aspartate 4-semialdehyde + NADP+ + phosphate <-> L-aspartyl-4-phosphate + NADPH + H+  (system)
   Genes: KPHS_27230 [YP_005227023.1] or KPHS_37780 [YP_005228078.1] or KPHS_49510 [YP_005229251.1]

7. succinyl-diaminopimelate desuccinylase;N-succinyl-L,L-diaminopimelate desuccinylase (SUCCDIAMINOPIMDESUCC-RXN), EC 3.5.1.18
   N-succinyl-L,L-2,6-diaminopimelate + H2O -> L,L-diaminopimelate + succinate  (system)
   Genes: KPHS_38760 [YP_005228176.1]

8. diaminopimelate epimerase (DIAMINOPIMEPIM-RXN), EC 5.1.1.7
   L,L-diaminopimelate <-> meso-diaminopimelate  (system)
   Genes: KPHS_01530 [YP_005224453.1]

9. diaminopimelate decarboxylase (DIAMINOPIMDECARB-RXN), EC 4.1.1.20
   meso-diaminopimelate + H+ -> CO2 + L-lysine  (system)
   Genes: KPHS_43170 [YP_005228617.1]

Genes: KPHS_25570, KPHS_34300, KPHS_38840, KPHS_01530, KPHS_43170, KPHS_07490, KPHS_00870, KPHS_02460, KPHS_07120, KPHS_27230, KPHS_37780, KPHS_49510, KPHS_09130, KPHS_18150, KPHS_48960, KPHS_38760